Acyl-CoA hydrolysis in Homo sapiens
Subsystem of blankName (saracardoso/Metabolic_Models), a genome-scale metabolic model of Homo sapiens. It holds 62 reactions and 8 genes.

1. MAR00154, EC 3.1.2.2
   H2O + propanoyl-CoA → CoA + H+ + propanoate  (cytosol)
   Genes: ACOT7 or ACOT2 or ACOT9 or BAAT or ACOT4 or ACOT1 or ACOT6
   Evidence: PMID 11013297, 11013297

2. MAR00189, EC 3.1.2.2
   H2O + lauroyl-CoA → CoA + H+ + lauric acid  (cytosol)
   Genes: ACOT7 or ACOT2 or BAAT or ACOT4 or ACOT1 or ACOT6 Closed in the default model.

3. MAR00193, EC 3.1.2.2
   H2O + tridecanoyl-CoA → CoA + H+ + tridecylic acid  (cytosol)
   Genes: ACOT7 or ACOT2 or BAAT or ACOT4 or ACOT1 or ACOT6 Closed in the default model.

4. MAR00197, EC 3.1.2.2
   H2O + myristoyl-CoA → CoA + H+ + myristic acid  (cytosol)
   Genes: ACOT7 or ACOT2 or BAAT or ACOT4 or ACOT1 or ACOT6 Closed in the default model.

5. MAR00201, EC 3.1.2.2
   (9E)-tetradecenoyl-CoA + H2O → (9E)-tetradecenoic acid + CoA + H+  (cytosol)
   Genes: ACOT7 or ACOT2 or BAAT or ACOT4 or ACOT1 or ACOT6 Closed in the default model.

6. MAR00206, EC 3.1.2.2
   (7Z)-tetradecenoyl-CoA + H2O → (7Z)-tetradecenoic acid + CoA + H+  (cytosol)
   Genes: ACOT7 or ACOT2 or BAAT or ACOT4 or ACOT1 or ACOT6 Closed in the default model.

7. MAR00210, EC 3.1.2.2
   5-tetradecenoyl-CoA + H2O → CoA + H+ + physeteric acid  (cytosol)
   Genes: ACOT7 or ACOT2 or BAAT or ACOT4 or ACOT1 or ACOT6 Closed in the default model.

8. MAR00214, EC 3.1.2.2
   H2O + pentadecanoyl-CoA → CoA + H+ + pentadecylic acid  (cytosol)
   Genes: ACOT7 or ACOT2 or BAAT or ACOT4 or ACOT1 or ACOT6 Closed in the default model.

9. MAR00223, EC 3.1.2.2
   H2O + palmitoyl-CoA → CoA + H+ + palmitate  (cytosol)
   Genes: ACOT7 or ACOT2 or BAAT or ACOT4 or ACOT1 or ACOT6 Closed in the default model.

10. MAR00230, EC 3.1.2.2
   H2O + palmitoleoyl-CoA → CoA + H+ + palmitolate  (cytosol)
   Genes: ACOT7 or ACOT2 or BAAT or ACOT4 or ACOT1 or ACOT6 Closed in the default model.

11. MAR00234, EC 3.1.2.2
   7-hexadecenoyl-CoA + H2O → 7-palmitoleic acid + CoA + H+  (cytosol)
   Genes: ACOT7 or ACOT2 or BAAT or ACOT4 or ACOT1 or ACOT6 Closed in the default model.

12. MAR00238, EC 3.1.2.2
   H2O + heptadecanoyl-CoA → CoA + H+ + margaric acid  (cytosol)
   Genes: ACOT7 or ACOT2 or BAAT or ACOT4 or ACOT1 or ACOT6 Closed in the default model.

13. MAR00242, EC 3.1.2.2
   (10Z)-heptadecenoyl-CoA + H2O → (10Z)-heptadecenoic acid + CoA + H+  (cytosol)
   Genes: ACOT7 or ACOT2 or BAAT or ACOT4 or ACOT1 or ACOT6 Closed in the default model.

14. MAR00246, EC 3.1.2.2
   9-heptadecenoyl-CoA + H2O → 9-heptadecylenic acid + CoA + H+  (cytosol)
   Genes: ACOT7 or ACOT2 or BAAT or ACOT4 or ACOT1 or ACOT6 Closed in the default model.

15. MAR00250, EC 3.1.2.2
   H2O + stearoyl-CoA → CoA + H+ + stearate  (cytosol)
   Genes: ACOT7 or ACOT2 or BAAT or ACOT4 or ACOT1 or ACOT6
   Evidence: PMID 10092594, 9153233, 16103133, 16940157, 16103133, 16940157, 10578051, 16103133, 16940157, 16103133, 16940157, 16103133, 16940157, 16940157 Closed in the default model.

16. MAR00256, EC 3.1.2.2
   (13Z)-octadecenoyl-CoA + H2O → (13Z)-octadecenoic acid + CoA + H+  (cytosol)
   Genes: ACOT7 or ACOT2 or BAAT or ACOT4 or ACOT1 or ACOT6 Closed in the default model.

17. MAR00260, EC 3.1.2.2
   cis-vaccenoyl-CoA + H2O → cis-vaccenic acid + CoA + H+  (cytosol)
   Genes: ACOT7 or ACOT2 or BAAT or ACOT4 or ACOT1 or ACOT6 Closed in the default model.

18. MAR00264, EC 3.1.2.2
   H2O + oleoyl-CoA → CoA + H+ + oleate  (cytosol)
   Genes: ACOT7 or ACOT2 or BAAT or ACOT4 or ACOT1 or ACOT6

19. MAR00268, EC 3.1.2.2
   (9E)-octadecenoyl-CoA + H2O → CoA + elaidate + H+  (cytosol)
   Genes: ACOT7 or ACOT2 or BAAT or ACOT4 or ACOT1 or ACOT6 Closed in the default model.

20. MAR00272, EC 3.1.2.2
   (7Z)-octadecenoyl-CoA + H2O → (7Z)-octadecenoic acid + CoA + H+  (cytosol)
   Genes: ACOT7 or ACOT2 or BAAT or ACOT4 or ACOT1 or ACOT6 Closed in the default model.

21. MAR00276, EC 3.1.2.2
   (6Z,9Z)-octadecadienoyl-CoA + H2O → (6Z,9Z)-octadecadienoic acid + CoA + H+  (cytosol)
   Genes: ACOT7 or ACOT2 or BAAT or ACOT4 or ACOT1 or ACOT6 Closed in the default model.

22. MAR00280, EC 3.1.2.2
   H2O + nonadecanoyl-CoA → CoA + H+ + nonadecylic acid  (cytosol)
   Genes: ACOT7 or ACOT2 or BAAT or ACOT4 or ACOT1 or ACOT6 Closed in the default model.

23. MAR00284, EC 3.1.2.2
   eicosanoyl-CoA + H2O → CoA + eicosanoate + H+  (cytosol)
   Genes: ACOT7 or ACOT2 or BAAT or ACOT4 or ACOT1 or ACOT6
   Evidence: PMID 10092594, 9153233, 16103133, 16940157, 16103133, 16940157, 10578051, 16103133, 16940157, 16103133, 16940157, 16103133, 16940157, 16940157 Closed in the default model.

24. MAR00290, EC 3.1.2.2
   (13Z)-eicosenoyl-CoA + H2O → (13Z)-eicosenoic acid + CoA + H+  (cytosol)
   Genes: ACOT7 or ACOT2 or BAAT or ACOT4 or ACOT1 or ACOT6 Closed in the default model.

25. MAR00294, EC 3.1.2.2
   (11Z)-eicosenoyl-CoA + H2O → cis-gondoic acid + CoA + H+  (cytosol)
   Genes: ACOT7 or ACOT2 or BAAT or ACOT4 or ACOT1 or ACOT6 Closed in the default model.

26. MAR00298, EC 3.1.2.2
   9-eicosenoyl-CoA + H2O → 9-eicosenoic acid + CoA + H+  (cytosol)
   Genes: ACOT7 or ACOT2 or BAAT or ACOT4 or ACOT1 or ACOT6 Closed in the default model.

27. MAR00302, EC 3.1.2.2
   (8Z,11Z)-eicosadienoyl-CoA + H2O → 8,11-eicosadienoic acid + CoA + H+  (cytosol)
   Genes: ACOT7 or ACOT2 or BAAT or ACOT4 or ACOT1 or ACOT6 Closed in the default model.

28. MAR00306, EC 3.1.2.2
   (5Z,8Z,11Z)-eicosatrienoyl-CoA + H2O → CoA + H+ + mead acid  (cytosol)
   Genes: ACOT7 or ACOT2 or BAAT or ACOT4 or ACOT1 or ACOT6 Closed in the default model.

29. MAR00310, EC 3.1.2.2
   H2O + heneicosanoyl-CoA → CoA + H+ + henicosanoic acid  (cytosol)
   Genes: ACOT7 or ACOT2 or BAAT or ACOT4 or ACOT1 or ACOT6 Closed in the default model.

30. MAR00314, EC 3.1.2.2
   docosanoyl-CoA + H2O → behenic acid + CoA + H+  (cytosol)
   Genes: ACOT7 or ACOT2 or BAAT or ACOT4 or ACOT1 or ACOT6
   Evidence: PMID 10092594, 9153233, 16103133, 16940157, 16103133, 16940157, 10578051, 16103133, 16940157, 16103133, 16940157, 16103133, 16940157, 16940157 Closed in the default model.

31. MAR00320, EC 3.1.2.2
   (13Z)-docosenoyl-CoA + H2O → cis-erucic acid + CoA + H+  (cytosol)
   Genes: ACOT7 or ACOT2 or BAAT or ACOT4 or ACOT1 or ACOT6 Closed in the default model.

32. MAR00324, EC 3.1.2.2
   (11Z)-docosenoyl-CoA + H2O → cis-cetoleic acid + CoA + H+  (cytosol)
   Genes: ACOT7 or ACOT2 or BAAT or ACOT4 or ACOT1 or ACOT6 Closed in the default model.

33. MAR00328, EC 3.1.2.2
   H2O + tricosanoyl-CoA → CoA + H+ + tricosanoic acid  (cytosol)
   Genes: ACOT7 or ACOT2 or BAAT or ACOT4 or ACOT1 or ACOT6 Closed in the default model.

34. MAR00332, EC 3.1.2.2
   H2O + tetracosanoyl-CoA → CoA + H+ + lignocerate  (cytosol)
   Genes: ACOT7 or ACOT2 or BAAT or ACOT4 or ACOT1 or ACOT6
   Evidence: PMID 10092594, 9153233, 16103133, 16940157, 16103133, 16940157, 10578051, 16103133, 16940157, 16103133, 16940157, 16103133, 16940157, 16940157 Closed in the default model.

35. MAR00338, EC 3.1.2.2
   (15Z)-tetracosenoyl-CoA + H2O → CoA + H+ + nervonic acid  (cytosol)
   Genes: ACOT7 or ACOT2 or BAAT or ACOT4 or ACOT1 or ACOT6 Closed in the default model.

36. MAR00342, EC 3.1.2.2
   H2O + hexacosanoyl-CoA → cerotic acid + CoA + H+  (cytosol)
   Genes: ACOT7 or ACOT2 or BAAT or ACOT4 or ACOT1 or ACOT6 Closed in the default model.

37. MAR00346, EC 3.1.2.2
   H2O + hexacosenoyl-CoA → CoA + H+ + ximenic acid  (cytosol)
   Genes: ACOT7 or ACOT2 or BAAT or ACOT4 or ACOT1 or ACOT6 Closed in the default model.

38. MAR00350, EC 3.1.2.2
   H2O + linolenoyl-CoA → CoA + H+ + linolenate  (cytosol)
   Genes: ACOT7 or ACOT2 or BAAT or ACOT4 or ACOT1 or ACOT6 Closed in the default model.

39. MAR00354, EC 3.1.2.2
   (6Z,9Z,12Z,15Z)-octadecatetraenoyl-CoA + H2O → CoA + H+ + stearidonic acid  (cytosol)
   Genes: ACOT7 or ACOT2 or BAAT or ACOT4 or ACOT1 or ACOT6 Closed in the default model.

40. MAR00358, EC 3.1.2.2
   (8Z,11Z,14Z,17Z)-eicosatetraenoyl-CoA + H2O → CoA + H+ + omega-3-arachidonic acid  (cytosol)
   Genes: ACOT7 or ACOT2 or BAAT or ACOT4 or ACOT1 or ACOT6 Closed in the default model.

41. MAR00362, EC 3.1.2.2
   (5Z,8Z,11Z,14Z,17Z)-eicosapentaenoyl-CoA + H2O → CoA + EPA + H+  (cytosol)
   Genes: ACOT7 or ACOT2 or BAAT or ACOT4 or ACOT1 or ACOT6 Closed in the default model.

42. MAR00366, EC 3.1.2.2
   (7Z,10Z,13Z,16Z,19Z)-docosapentaenoyl-CoA + H2O → CoA + DPA + H+  (cytosol)
   Genes: ACOT7 or ACOT2 or BAAT or ACOT4 or ACOT1 or ACOT6 Closed in the default model.

43. MAR00370, EC 3.1.2.2
   (9Z,12Z,15Z,18Z,21Z)-tetracosapentaenoyl-CoA + H2O → (9Z,12Z,15Z,18Z,21Z)-TPA + CoA + H+  (cytosol)
   Genes: ACOT7 or ACOT2 or BAAT or ACOT4 or ACOT1 or ACOT6 Closed in the default model.

44. MAR00374, EC 3.1.2.2
   (6Z,9Z,12Z,15Z,18Z,21Z)-tetracosahexaenoyl-CoA + H2O → (6Z,9Z,12Z,15Z,18Z,21Z)-THA + CoA + H+  (cytosol)
   Genes: ACOT7 or ACOT2 or BAAT or ACOT4 or ACOT1 or ACOT6 Closed in the default model.

45. MAR00378, EC 3.1.2.2
   (4Z,7Z,10Z,13Z,16Z,19Z)-docosahexaenoyl-CoA + H2O → CoA + DHA + H+  (cytosol)
   Genes: ACOT7 or ACOT2 or BAAT or ACOT4 or ACOT1 or ACOT6 Closed in the default model.

46. MAR00382, EC 3.1.2.2
   (11Z,14Z,17Z)-eicosatrienoyl-CoA + H2O → (11Z,14Z,17Z)-eicosatrienoic acid + CoA + H+  (cytosol)
   Genes: ACOT7 or ACOT2 or BAAT or ACOT4 or ACOT1 or ACOT6 Closed in the default model.

47. MAR00386, EC 3.1.2.2
   13,16,19-docosatrienoyl-CoA + H2O → 13,16,19-docosatrienoic acid + CoA + H+  (cytosol)
   Genes: ACOT7 or ACOT2 or BAAT or ACOT4 or ACOT1 or ACOT6 Closed in the default model.

48. MAR00390, EC 3.1.2.2
   10,13,16,19-docosatetraenoyl-CoA + H2O → 10,13,16,19-docosatetraenoic acid + CoA + H+  (cytosol)
   Genes: ACOT7 or ACOT2 or BAAT or ACOT4 or ACOT1 or ACOT6 Closed in the default model.

49. MAR00394, EC 3.1.2.2
   12,15,18,21-tetracosatetraenoyl-CoA + H2O → 12,15,18,21-tetracosatetraenoic acid + CoA + H+  (cytosol)
   Genes: ACOT7 or ACOT2 or BAAT or ACOT4 or ACOT1 or ACOT6 Closed in the default model.

50. MAR00398, EC 3.1.2.2
   H2O + linoleoyl-CoA → CoA + H+ + linoleate  (cytosol)
   Genes: ACOT7 or ACOT2 or BAAT or ACOT4 or ACOT1 or ACOT6 Closed in the default model.

51. MAR00402, EC 3.1.2.2
   gamma-linolenoyl-CoA + H2O → CoA + gamma-linolenate + H+  (cytosol)
   Genes: ACOT7 or ACOT2 or BAAT or ACOT4 or ACOT1 or ACOT6 Closed in the default model.

52. MAR00406, EC 3.1.2.2
   dihomo-gamma-linolenoyl-CoA + H2O → CoA + dihomo-gamma-linolenate + H+  (cytosol)
   Genes: ACOT7 or ACOT2 or BAAT or ACOT4 or ACOT1 or ACOT6 Closed in the default model.

53. MAR00410, EC 3.1.2.2
   arachidonyl-CoA + H2O → arachidonate + CoA + H+  (cytosol)
   Genes: ACOT7 or ACOT2 or BAAT or ACOT4 or ACOT1 or ACOT6 Closed in the default model.

54. MAR00414, EC 3.1.2.2
   (7Z,10Z,13Z,16Z)-docosatetraenoyl-CoA + H2O → adrenic acid + CoA + H+  (cytosol)
   Genes: ACOT7 or ACOT2 or BAAT or ACOT4 or ACOT1 or ACOT6 Closed in the default model.

55. MAR00418, EC 3.1.2.2
   (9Z,12Z,15Z,18Z)-tetracosatetraenoyl-CoA + H2O → (9Z,12Z,15Z,18Z)-TTA + CoA + H+  (cytosol)
   Genes: ACOT7 or ACOT2 or BAAT or ACOT4 or ACOT1 or ACOT6 Closed in the default model.

56. MAR00422, EC 3.1.2.2
   (6Z,9Z,12Z,15Z,18Z)-tetracosapentaenoyl-CoA + H2O → (6Z,9Z,12Z,15Z,18Z)-TPA + CoA + H+  (cytosol)
   Genes: ACOT7 or ACOT2 or BAAT or ACOT4 or ACOT1 or ACOT6 Closed in the default model.

57. MAR00426, EC 3.1.2.2
   (4Z,7Z,10Z,13Z,16Z)-docosapentaenoyl-CoA + H2O → (4Z,7Z,10Z,13Z,16Z)-DPA + CoA + H+  (cytosol)
   Genes: ACOT7 or ACOT2 or BAAT or ACOT4 or ACOT1 or ACOT6 Closed in the default model.

58. MAR00430, EC 3.1.2.2
   (11Z,14Z)-eicosadienoyl-CoA + H2O → (11Z,14Z)-eicosadienoic acid + CoA + H+  (cytosol)
   Genes: ACOT7 or ACOT2 or BAAT or ACOT4 or ACOT1 or ACOT6 Closed in the default model.

59. MAR00434, EC 3.1.2.2
   (13Z,16Z)-docosadienoyl-CoA + H2O → (13Z,16Z)-docosadienoic acid + CoA + H+  (cytosol)
   Genes: ACOT7 or ACOT2 or BAAT or ACOT4 or ACOT1 or ACOT6 Closed in the default model.

60. MAR00438, EC 3.1.2.2
   10,13,16-docosatrienoyl-CoA + H2O → 10,13,16-docosatriynoic acid + CoA + H+  (cytosol)
   Genes: ACOT7 or ACOT2 or BAAT or ACOT4 or ACOT1 or ACOT6 Closed in the default model.

61. MAR03475, EC 3.1.2.27
   acetyl-CoA + H2O → acetate + CoA + H+  (peroxisome)
   Genes: ACOT8
   Evidence: PMID 10092594, 16756494

62. MAR03477
   formyl-CoA + H2O → CoA + formate + H+  (cytosol)
   Evidence: PMID 9166898

Genes: ACOT7, ACOT2, ACOT9, BAAT, ACOT4, ACOT1, ACOT6, ACOT8